A KEGG organism pathway
Organism: Rickettsia oklahomensis (Prokaryotes > Bacteria > Alphaproteobacteria > Rickettsia)
The steps and any description are KEGG's general ones. This genome's genes are matched to them by orthology.
Only part of this genome's gene assignments is listed here.

[Reaction sequence 1 (genes listed for only part of it)]
1) L-Glutamate <=> L-Glutamyl-tRNA(Glu). tRNA(Glu) + L-Glutamate + ATP <=> L-Glutamyl-tRNA(Glu) + Diphosphate + AMP (R05578, EC 6.1.1.17). Catalysed by glutamyl-tRNA synthetase: gltX (AAGW17_00150), gltX (AAGW17_03360).
2) L-Glutamyl-tRNA(Glu) <=> (S)-4-Amino-5-oxopentanoate. Reaction R04109.
3) (S)-4-Amino-5-oxopentanoate <=> 5-Aminolevulinate. Reaction R02272.
4) 5-Aminolevulinate <=> Porphobilinogen. 2 5-Aminolevulinate <=> Porphobilinogen + 2 H2O (R00036, EC 4.2.1.24). Catalysed by porphobilinogen synthase: hemB (AAGW17_04785).
5) Porphobilinogen <=> Hydroxymethylbilane. 4 Porphobilinogen + H2O <=> Hydroxymethylbilane + 4 Ammonia (R00084, EC 2.5.1.61). Catalysed by hydroxymethylbilane synthase: hemC (AAGW17_04625).
6) Hydroxymethylbilane <=> Uroporphyrinogen III. Reaction R03165.
7) Uroporphyrinogen III <=> Coproporphyrinogen III. Uroporphyrinogen III <=> Coproporphyrinogen III + 4 CO2 (R03197, EC 4.1.1.37). Catalysed by uroporphyrinogen decarboxylase: hemE (AAGW17_01545).
8) Coproporphyrinogen III <=> Protoporphyrinogen IX. Coproporphyrinogen III + Oxygen <=> Protoporphyrinogen IX + 2 CO2 + 2 H2O (R03220, EC 1.3.3.3). Catalysed by coproporphyrinogen III oxidase: hemF (AAGW17_01530).
9) Protoporphyrinogen IX => Protoporphyrin. Protoporphyrinogen IX + 3 Acceptor <=> Protoporphyrin + 3 Reduced acceptor (R12605, EC 1.3.99.-). Catalysed by protoporphyrinogen IX oxidase: hemJ (AAGW17_01535).
10) Protoporphyrin <=> Heme. Protoporphyrin + Fe2+ <=> Heme + 2 H+ (R00310, EC 4.98.1.1). Catalysed by protoporphyrin/coproporphyrin ferrochelatase: hemH (AAGW17_01540).

[Reaction sequence 2 (genes listed for only part of it)]
1) L-Aspartate <=> 4-Phospho-L-aspartate. Reaction R00480.
2) 4-Phospho-L-aspartate <=> L-Aspartate 4-semialdehyde. L-Aspartate 4-semialdehyde + Orthophosphate + NADP+ <=> 4-Phospho-L-aspartate + NADPH + H+ (R02291, EC 1.2.1.11). Catalysed by aspartate-semialdehyde dehydrogenase: asd (AAGW17_03295).
3) L-Aspartate 4-semialdehyde <=> (2S,4S)-4-Hydroxy-2,3,4,5-tetrahydrodipicolinate. L-Aspartate 4-semialdehyde + Pyruvate <=> (2S,4S)-4-Hydroxy-2,3,4,5-tetrahydrodipicolinate + H2O (R10147, EC 4.3.3.7). Catalysed by 4-hydroxy-tetrahydrodipicolinate synthase: dapA (AAGW17_03930).
4) (2S,4S)-4-Hydroxy-2,3,4,5-tetrahydrodipicolinate <=> 2,3,4,5-Tetrahydrodipicolinate. 2,3,4,5-Tetrahydrodipicolinate + NAD+ + H2O <=> (2S,4S)-4-Hydroxy-2,3,4,5-tetrahydrodipicolinate + NADH + H+ (R04198, EC 1.17.1.8). Catalysed by 4-hydroxy-tetrahydrodipicolinate reductase: dapB (AAGW17_02415). Alternatively: 2,3,4,5-Tetrahydrodipicolinate + NADP+ + H2O <=> (2S,4S)-4-Hydroxy-2,3,4,5-tetrahydrodipicolinate + NADPH + H+ (R04199, EC 1.17.1.8). Catalysed by 4-hydroxy-tetrahydrodipicolinate reductase: dapB.
5) 2,3,4,5-Tetrahydrodipicolinate <=> LL-2,6-Diaminoheptanedioate. Reaction R07613.
6) LL-2,6-Diaminoheptanedioate <=> meso-2,6-Diaminoheptanedioate (R02735, EC 5.1.1.7). Catalysed by diaminopimelate epimerase: dapF (AAGW17_03850).
7) meso-2,6-Diaminoheptanedioate <=> L-Lysine. Reaction R00451.

[Further reactions]
- Isopentenyl diphosphate <=> Dimethylallyl diphosphate (R01123, EC 5.3.3.2). Catalysed by isopentenyl-diphosphate Delta-isomerase: fni (AAGW17_04715).
- 3-Methyl-2-oxobutanoic acid <=> L-Valine. L-Valine + 2-Oxoglutarate <=> 3-Methyl-2-oxobutanoic acid + L-Glutamate (R01214, EC 2.6.1.42). Catalysed by branched-chain amino acid aminotransferase: AAGW17_03925.
- (S)-3-Methyl-2-oxopentanoic acid <=> L-Isoleucine. L-Isoleucine + 2-Oxoglutarate <=> (S)-3-Methyl-2-oxopentanoic acid + L-Glutamate (R02199, EC 2.6.1.42). Catalysed by branched-chain amino acid aminotransferase: AAGW17_03925.
- Glycine <=> L-Serine. 5,10-Methylenetetrahydrofolate + Glycine + H2O <=> Tetrahydrofolate + L-Serine (R00945, EC 2.1.2.1). Catalysed by glycine hydroxymethyltransferase: glyA (AAGW17_00705).
- Glycine <=> Ammonia. Glycine + Tetrahydrofolate + NAD+ <=> 5,10-Methylenetetrahydrofolate + Ammonia + CO2 + NADH + H+ (R01221, EC 1.4.1.27). Catalysed by dihydrolipoyl dehydrogenase: lpdA (AAGW17_01055), lpdA (AAGW17_04660).
- Demethylmenaquinol <=> Menaquinol. Demethylmenaquinol + S-Adenosyl-L-methionine <=> Menaquinol + S-Adenosyl-L-homocysteine (R09736, EC 2.1.1.163). Catalysed by demethylmenaquinone methyltransferase / 2-methoxy-6-polyprenyl-1,4-benzoquinol methylase: ubiE (AAGW17_00450).
- 4-Hydroxybenzoate + all-trans-Polyprenyl diphosphate <=> 4-Hydroxy-3-polyprenylbenzoate. all-trans-Polyprenyl diphosphate + 4-Hydroxybenzoate <=> 4-Hydroxy-3-polyprenylbenzoate + Diphosphate (R05000, EC 2.5.1.39). Catalysed by 4-hydroxybenzoate polyprenyltransferase: ubiA (AAGW17_00490).
- 2-Polyprenyl-6-hydroxyphenol <=> 2-Polyprenyl-6-methoxyphenol. 2-Polyprenyl-6-hydroxyphenol + S-Adenosyl-L-methionine <=> 2-Polyprenyl-6-methoxyphenol + S-Adenosyl-L-homocysteine (R08769, EC 2.1.1.222). Catalysed by 2-polyprenyl-6-hydroxyphenyl methylase / 3-demethylubiquinone-9 3-methyltransferase: ubiG (AAGW17_00145).
- 2-Methoxy-6-all-trans-polyprenyl-1,4-benzoquinol <=> 5-Methoxy-2-methyl-3-(all-trans-polyprenyl)benzene-1,4-diol. S-Adenosyl-L-methionine + 2-Methoxy-6-all-trans-polyprenyl-1,4-benzoquinol <=> S-Adenosyl-L-homocysteine + 5-Methoxy-2-methyl-3-(all-trans-polyprenyl)benzene-1,4-diol (R09737, EC 2.1.1.201). Catalysed by demethylmenaquinone methyltransferase / 2-methoxy-6-polyprenyl-1,4-benzoquinol methylase: ubiE.
- 3-Demethylubiquinol <=> Ubiquinol. S-Adenosyl-L-methionine + 3-Demethylubiquinol <=> S-Adenosyl-L-homocysteine + Ubiquinol (R12657, EC 2.1.1.64). Catalysed by 2-polyprenyl-6-hydroxyphenyl methylase / 3-demethylubiquinone-9 3-methyltransferase: ubiG.
- Glycine <=> 5-Aminolevulinate. Succinyl-CoA + Glycine <=> 5-Aminolevulinate + CoA + CO2 (R00830, EC 2.3.1.37). Catalysed by 5-aminolevulinate synthase: hemA (AAGW17_01305).
- Anthraniloyl-CoA <=> 2-Methylquinolin-4-ol. Anthraniloyl-CoA + 2 Malonyl-CoA <=> 2-Methylquinolin-4-ol + 3 CO2 + 3 CoA (R12049, EC 2.3.1.-). Catalysed by acyl carrier protein: acpP (AAGW17_00825).
- Citrate <=> cis-Aconitate. Citrate <=> cis-Aconitate + H2O (R01325, EC 4.2.1.3). Catalysed by aconitate hydratase A / 2-methylisocitrate dehydratase: acnA (AAGW17_01025).
- cis-Aconitate <=> Isocitrate. Isocitrate <=> cis-Aconitate + H2O (R01900, EC 4.2.1.3). Catalysed by aconitate hydratase A / 2-methylisocitrate dehydratase: acnA.
- (S)-Malate <=> Oxaloacetate. (S)-Malate + NAD+ <=> Oxaloacetate + NADH + H+ (R00342, EC 1.1.1.37). Catalysed by malate dehydrogenase: mdh (AAGW17_03635).
- trans,trans-Farnesyl diphosphate <=> di-trans,poly-cis-Undecaprenyl diphosphate. trans,trans-Farnesyl diphosphate + 8 Isopentenyl diphosphate <=> di-trans,poly-cis-Undecaprenyl diphosphate + 8 Diphosphate (R06447, EC 2.5.1.31). Catalysed by undecaprenyl diphosphate synthase: uppS (AAGW17_03905).
- Acyl-carrier protein + Malonyl-CoA <=> Malonyl-[acyl-carrier protein]. Malonyl-CoA + Acyl-carrier protein <=> CoA + Malonyl-[acyl-carrier protein] (R01626, EC 2.3.1.39). Catalysed by [acyl-carrier-protein] S-malonyltransferase: fabD (AAGW17_02680).
- cis-beta-D-Glucosyl-2-hydroxycinnamate <=> cis-2-Hydroxycinnamate. cis-beta-D-Glucosyl-2-hydroxycinnamate + H2O <=> cis-2-Hydroxycinnamate + D-Glucose (R04998, EC 3.2.1.21). Catalysed by beta-glucosidase: nagZ (AAGW17_00590).
- Malonyl-CoA <=> Dodecanoyl-[acyl-carrier protein]. Malonyl-CoA + Acetyl-CoA <=> Dodecanoyl-[acyl-carrier protein] (R11671). Catalysed by enoyl-[acyl-carrier protein] reductase I: fabI (AAGW17_03575); [acyl-carrier-protein] S-malonyltransferase: fabD.
- Pyruvate <=> Acetyl-CoA. Pyruvate + CoA + NAD+ <=> Acetyl-CoA + CO2 + NADH + H+ (R00209, EC 1.2.1.104). Catalysed by pyruvate dehydrogenase E1 component subunit alpha: pdhA (AAGW17_03010); dihydrolipoyl dehydrogenase: lpdA.
- Dimethylallyl diphosphate <=> tRNA containing 6-isopentenyladenosine. Dimethylallyl diphosphate + tRNA adenine <=> Diphosphate + tRNA containing 6-isopentenyladenosine (R01122, EC 2.5.1.75). Catalysed by tRNA dimethylallyltransferase: miaA (AAGW17_04510).
- 2-Oxoglutarate <=> Succinyl-CoA. 2-Oxoglutarate + CoA + NAD+ <=> Succinyl-CoA + CO2 + NADH + H+ (R08549, EC 1.2.1.105). Catalysed by dihydrolipoyl dehydrogenase: lpdA; 2-oxoglutarate dehydrogenase E2 component (dihydrolipoamide succinyltransferase): odhB (AAGW17_02450).
- Uroporphyrinogen I <=> Coproporphyrinogen I. Uroporphyrinogen I <=> Coproporphyrinogen I + 4 CO2 (R04972, EC 4.1.1.37). Catalysed by uroporphyrinogen decarboxylase: hemE.
- Heme <=> Heme O. Heme + H2O + trans,trans-Farnesyl diphosphate <=> Heme O + Diphosphate (R07411, EC 2.5.1.141). Catalysed by heme o synthase: cyoE (AAGW17_03470).
- 2-Oxo-5-methylthiopentanoic acid <=> Homomethionine. 2-Oxo-5-methylthiopentanoic acid + L-Amino acid <=> Homomethionine + 2-Oxo acid (R08622, EC 2.6.1.-). Catalysed by branched-chain amino acid aminotransferase: AAGW17_03925.
- Phosphatidylethanolamine <=> Phosphatidate. Phosphatidylethanolamine + H2O <=> Ethanolamine + Phosphatidate (R02051, EC 3.1.4.4). Catalysed by phospholipase D: pld (AAGW17_01160).
- Phosphatidylcholine <=> Phosphatidate. Phosphatidylcholine + H2O <=> Phosphatidate + Choline (R01310, EC 3.1.4.4). Catalysed by phospholipase D: pld.
- ADP <=> ATP. ATP + NDP <=> ADP + Nucleoside triphosphate (R00331, EC 2.7.4.6). Catalysed by nucleoside-diphosphate kinase: ndk (AAGW17_01815).
- 2-Polyprenyl-6-methoxy-1,4-benzoquinone <=> 2-Polyprenyl-3-methyl-6-methoxy-1,4-benzoquinone. 2-Polyprenyl-6-methoxy-1,4-benzoquinone + S-Adenosyl-L-methionine <=> 2-Polyprenyl-3-methyl-6-methoxy-1,4-benzoquinone + S-Adenosyl-L-homocysteine (R08774). Catalysed by demethylmenaquinone methyltransferase / 2-methoxy-6-polyprenyl-1,4-benzoquinol methylase: ubiE.
- D-Ribose 5-phosphate <=> D-Ribulose 5-phosphate (R01056, EC 5.3.1.6). Catalysed by ribose 5-phosphate isomerase B: rpiB (AAGW17_03205).
- 2-Oxoadipate <=> Glutaryl-CoA. 2-Oxoadipate + CoA + NAD+ <=> Glutaryl-CoA + CO2 + NADH + H+ (R01933, EC 1.2.1.-). Catalysed by dihydrolipoyl dehydrogenase: lpdA; 2-oxoglutarate dehydrogenase E2 component (dihydrolipoamide succinyltransferase): odhB.
- Propanoyl-CoA <=> (S)-Methylmalonyl-CoA. ATP + Propanoyl-CoA + HCO3- <=> ADP + Orthophosphate + (S)-Methylmalonyl-CoA (R01859, EC 6.4.1.3). Catalysed by propionyl-CoA carboxylase beta subunit: AAGW17_00125.
- (S)-Malate <=> Fumarate. (S)-Malate <=> Fumarate + H2O (R01082, EC 4.2.1.2). Catalysed by fumarate hydratase, class II: fumC (AAGW17_00365).
- Succinate <=> Succinyl-CoA. ATP + Succinate + CoA <=> ADP + Orthophosphate + Succinyl-CoA (R00405, EC 6.2.1.5). Catalysed by succinyl-CoA synthetase alpha subunit: sucD (AAGW17_03945); succinyl-CoA synthetase beta subunit: sucC (AAGW17_03950).
- Succinate <=> Fumarate. Quinone + Succinate <=> Hydroquinone + Fumarate (R02164, EC 1.3.5.1). Catalysed by succinate dehydrogenase flavoprotein subunit: sdhA (AAGW17_02190); succinate dehydrogenase cytochrome b subunit: sdhC (AAGW17_02180); succinate dehydrogenase membrane anchor subunit: sdhD (AAGW17_02185).
- Fe-coproporphyrin III <=> Coproporphyrin III. Fe-coproporphyrin III + 2 H+ <=> Coproporphyrin III + Fe2+ (R11329, EC 4.99.1.9). Catalysed by protoporphyrin/coproporphyrin ferrochelatase: hemH.
- L-Leucine <=> 4-Methyl-2-oxopentanoate. L-Leucine + 2-Oxoglutarate <=> 4-Methyl-2-oxopentanoate + L-Glutamate (R01090, EC 2.6.1.42). Catalysed by branched-chain amino acid aminotransferase: AAGW17_03925.
- Apo-[acyl-carrier protein] <=> Acyl-carrier protein. CoA + Apo-[acyl-carrier protein] <=> Adenosine 3',5'-bisphosphate + Acyl-carrier protein (R01625, EC 2.7.8.7). Catalysed by holo-[acyl-carrier protein] synthase: acpS (AAGW17_05035).
- Prunasin <=> Mandelonitrile. Prunasin + H2O <=> Mandelonitrile + D-Glucose (R02558, EC 3.2.1.21). Catalysed by beta-glucosidase: nagZ.
- Prunasin <=> Amygdalin. Prunasin + D-Glucose <=> Amygdalin + H2O (R02985, EC 3.2.1.21). Catalysed by beta-glucosidase: nagZ.
- 1-(5-Phospho-D-ribosyl)-5-amino-4-imidazolecarboxylate <=> 1-(5'-Phosphoribosyl)-5-amino-4-(N-succinocarboxamide)-imidazole. ATP + 1-(5-Phospho-D-ribosyl)-5-amino-4-imidazolecarboxylate + L-Aspartate <=> ADP + Orthophosphate + 1-(5'-Phosphoribosyl)-5-amino-4-(N-succinocarboxamide)-imidazole (R04591, EC 6.3.2.6). Catalysed by phosphoribosylaminoimidazole-succinocarboxamide synthase: AAGW17_02780.
- 2-Octaprenyl-6-methoxy-1,4-benzoquinone <=> 2-Octaprenyl-3-methyl-6-methoxy-1,4-benzoquinone. 2-Octaprenyl-6-methoxy-1,4-benzoquinone + S-Adenosyl-L-methionine <=> 2-Octaprenyl-3-methyl-6-methoxy-1,4-benzoquinone + S-Adenosyl-L-homocysteine (R04990). Catalysed by demethylmenaquinone methyltransferase / 2-methoxy-6-polyprenyl-1,4-benzoquinol methylase: ubiE.
- 2-Octaprenyl-3-methyl-5-hydroxy-6-methoxy-1,4-benzoquinone <=> Ubiquinone-8. 2-Octaprenyl-3-methyl-5-hydroxy-6-methoxy-1,4-benzoquinone + S-Adenosyl-L-methionine <=> Ubiquinone-8 + S-Adenosyl-L-homocysteine (R05614, EC 2.1.1.64). Catalysed by 2-polyprenyl-6-hydroxyphenyl methylase / 3-demethylubiquinone-9 3-methyltransferase: ubiG.
- Enzyme N6-(dihydrolipoyl)lysine + NAD+ <=> Enzyme N6-(lipoyl)lysine + NADH + H+ (R07618, EC 1.8.1.4). Catalysed by dihydrolipoyl dehydrogenase: lpdA.

[Other genes on the map]
- ppdK (AAGW17_04415): pyruvate, orthophosphate dikinase [K01006; EC 2.7.9.1]

This pathway is Biosynthesis of secondary metabolites - Rickettsia oklahomensis.
KEGG pathway rof01110
Class: Pathway map
